One subsystem of Maribacter_algarum (AuReMe/HoloInteract), a genome-scale metabolic model of Maribacter algarum (ex Zhang et al. 2020): 4 reactions and 4 genes.

1. ribonucleoside-diphosphate reductase subunit alpha
   CDP + a reduced thioredoxin => dCDP + an oxidized thioredoxin + H2O  (cytosol)
   Genes: (FEE95_RS04730) or (FEE95_RS04725)

2. nucleoside-diphosphate kinase
   ATP + dCDP => ADP + dCTP  (cytosol)
   Genes: FEE95_RS18385

3. nucleoside-diphosphate kinase
   ATP + dTDP => dTTP + ADP  (cytosol)
   Genes: FEE95_RS18385

4. thymidylate synthase
   a 5,10-methylenetetrahydrofolate + dUMP => dTMP + a 7,8-dihydrofolate  (cytosol)
   Genes: FEE95_RS16830

Subsystem: pyrimidine deoxyribonucleotides biosynthesis from CTP